Lipoic acid metabolism in Frankia alni (strain ACN14a)
Subsystem of Path2Models BMID000000141887, a genome-scale metabolic model of Frankia alni (strain ACN14a). It holds 4 reactions and 2 genes.
The model assigns no subsystems; reactions are grouped by the KEGG pathway of their KEGG reaction, so a group may be only a fragment of its pathway. Arrows are two-way because the pipeline did not curate directions.

1. protein N6-(octanoyl)lysine:sulfur sulfurtransferase, EC 2.8.1.8
   2 5'-deoxyadenosine + 2 L-methionine zwitterion + a [lipoyl-carrier protein] N6-lipoyl-L-lysine <=> 2 S-adenosyl-L-methionine + Protein N6-(octanoyl)lysine + 2 a sulfur acceptor  (intracellular)
   Genes: FRAAL5157

2. octanoyl-[acp]:protein N6-octanoyltransferase, EC 2.3.1.181
   apoprotein + octanoyl-[acyl-carrier protein] <=> Protein N6-(octanoyl)lysine + holo-[acyl-carrier protein]  (intracellular)
   Genes: FRAAL5156

3. lipoyl-[acp]:protein N6-lipoyltransferase, EC 2.3.1.181
   holo-[acyl-carrier protein] + a [lipoyl-carrier protein] N6-lipoyl-L-lysine <=> Lipoyl-[acp] + apoprotein  (intracellular)
   Genes: FRAAL5156

4. octanoyl-[acp]:sulfur sulfurtransferase, EC 2.8.1.8
   2 5'-deoxyadenosine + 2 L-methionine zwitterion + Lipoyl-[acp] <=> 2 S-adenosyl-L-methionine + 2 a sulfur acceptor + octanoyl-[acyl-carrier protein]  (intracellular)
   Genes: FRAAL5157

Genes: FRAAL5157, FRAAL5156